A KEGG organism pathway
Organism: Halothiobacillus diazotrophicus (Prokaryotes > Bacteria > other Gammaproteobacteria > Halothiobacillus) (part 1 of 2)
Derived from the reference map by orthology, which does not show that the pathway is active here.

[Reaction sequence 1]
Step 1: L-Glutamate => L-Glutamyl-tRNA(Glu). tRNA(Glu) + L-Glutamate + ATP <=> L-Glutamyl-tRNA(Glu) + Diphosphate + AMP (R05578, EC 6.1.1.17). Catalysed by glutamyl-tRNA synthetase: A9404_04530.
Step 2: L-Glutamyl-tRNA(Glu) => (S)-4-Amino-5-oxopentanoate. L-Glutamyl-tRNA(Glu) + NADPH + H+ <=> (S)-4-Amino-5-oxopentanoate + tRNA(Glu) + NADP+ (R04109, EC 1.2.1.70). Catalysed by glutamyl-tRNA reductase: A9404_02750.
Step 3: (S)-4-Amino-5-oxopentanoate => 5-Aminolevulinate. 5-Aminolevulinate <=> (S)-4-Amino-5-oxopentanoate (R02272, EC 5.4.3.8). Catalysed by glutamate-1-semialdehyde 2,1-aminomutase: A9404_05860, A9404_08965.
Step 4: 5-Aminolevulinate => Porphobilinogen. 2 5-Aminolevulinate <=> Porphobilinogen + 2 H2O (R00036, EC 4.2.1.24). Catalysed by porphobilinogen synthase: A9404_04125.
Step 5: Porphobilinogen => Hydroxymethylbilane. 4 Porphobilinogen + H2O <=> Hydroxymethylbilane + 4 Ammonia (R00084, EC 2.5.1.61). Catalysed by hydroxymethylbilane synthase: A9404_09295.
Step 6: Hydroxymethylbilane => Uroporphyrinogen III. Hydroxymethylbilane <=> Uroporphyrinogen III + H2O (R03165, EC 4.2.1.75). Catalysed by uroporphyrinogen-III synthase: A9404_00160, A9404_09300.
Step 7: Uroporphyrinogen III => Coproporphyrinogen III. Uroporphyrinogen III <=> Coproporphyrinogen III + 4 CO2 (R03197, EC 4.1.1.37). Catalysed by uroporphyrinogen decarboxylase: A9404_06740.
Step 8: Coproporphyrinogen III => Protoporphyrinogen IX. Coproporphyrinogen III + Oxygen <=> Protoporphyrinogen IX + 2 CO2 + 2 H2O (R03220, EC 1.3.3.3). Catalysed by coproporphyrinogen III oxidase: A9404_10010. Alternatively: Coproporphyrinogen III + 2 S-Adenosyl-L-methionine <=> Protoporphyrinogen IX + 2 CO2 + 2 L-Methionine + 2 5'-Deoxyadenosine (R06895, EC 1.3.98.3). Catalysed by oxygen-independent coproporphyrinogen III oxidase: A9404_05075.
Step 9: Protoporphyrinogen IX => Protoporphyrin. Protoporphyrinogen IX + 3 Oxygen <=> Protoporphyrin + 3 Hydrogen peroxide (R03222, EC 1.3.3.4). Catalysed by protoporphyrinogen/coproporphyrinogen III oxidase: A9404_12950.
Step 10: Protoporphyrin => Heme. Protoporphyrin + Fe2+ <=> Heme + 2 H+ (R00310, EC 4.98.1.1). Catalysed by protoporphyrin/coproporphyrin ferrochelatase: A9404_09140.

[Reaction sequence 2]
Step 1: Malonyl-[acyl-carrier protein] => Malonyl-[acp] methyl ester. S-Adenosyl-L-methionine + Malonyl-[acyl-carrier protein] <=> S-Adenosyl-L-homocysteine + Malonyl-[acp] methyl ester (R09543, EC 2.1.1.197). Catalysed by malonyl-CoA O-methyltransferase: A9404_06585.
Step 2: Malonyl-[acp] methyl ester => 3-Ketoglutaryl-[acp] methyl ester. Malonyl-[acp] methyl ester + Malonyl-[acyl-carrier protein] <=> 3-Ketoglutaryl-[acp] methyl ester + CO2 + Acyl-carrier protein (R10115, EC 2.3.1.179, 2.3.1.41). Catalysed by 3-oxoacyl-[acyl-carrier-protein] synthase I: A9404_11925, A9404_12225; 3-oxoacyl-[acyl-carrier-protein] synthase II: A9404_04235, A9404_05625, A9404_12165.
Step 3: 3-Ketoglutaryl-[acp] methyl ester => 3-Hydroxyglutaryl-[acp] methyl ester. 3-Ketoglutaryl-[acp] methyl ester + NADPH + H+ <=> 3-Hydroxyglutaryl-[acp] methyl ester + NADP+ (R10116, EC 1.1.1.100). Catalysed by 3-oxoacyl-[acyl-carrier protein] reductase: A9404_01410, fabG (A9404_05635), A9404_12215.
Step 4: 3-Hydroxyglutaryl-[acp] methyl ester => Enoylglutaryl-[acp] methyl ester. 3-Hydroxyglutaryl-[acp] methyl ester <=> Enoylglutaryl-[acp] methyl ester + H2O (R10117, EC 4.2.1.59). Catalysed by 3-hydroxyacyl-[acyl-carrier-protein] dehydratase: A9404_00750.
Step 5: Enoylglutaryl-[acp] methyl ester => Glutaryl-[acp] methyl ester. Enoylglutaryl-[acp] methyl ester + NADPH + H+ <=> Glutaryl-[acp] methyl ester + NADP+ (R10118, EC 1.3.1.10). Catalysed by enoyl-[acyl-carrier protein] reductase I: A9404_11740.
Step 6: Glutaryl-[acp] methyl ester => 3-Ketopimeloyl-[acp] methyl ester. Glutaryl-[acp] methyl ester + Malonyl-[acyl-carrier protein] <=> 3-Ketopimeloyl-[acp] methyl ester + CO2 + Acyl-carrier protein (R10119, EC 2.3.1.179, 2.3.1.41). Catalysed by 3-oxoacyl-[acyl-carrier-protein] synthase I: A9404_11925, A9404_12225; 3-oxoacyl-[acyl-carrier-protein] synthase II: A9404_04235, A9404_05625, A9404_12165.
Step 7: 3-Ketopimeloyl-[acp] methyl ester => 3-Hydroxypimeloyl-[acp] methyl ester. 3-Ketopimeloyl-[acp] methyl ester + NADPH + H+ <=> 3-Hydroxypimeloyl-[acp] methyl ester + NADP+ (R10120, EC 1.1.1.100). Catalysed by 3-oxoacyl-[acyl-carrier protein] reductase: A9404_01410, fabG, A9404_12215.
Step 8: 3-Hydroxypimeloyl-[acp] methyl ester => Enoylpimeloyl-[acp] methyl ester. 3-Hydroxypimeloyl-[acp] methyl ester <=> Enoylpimeloyl-[acp] methyl ester + H2O (R10121, EC 4.2.1.59). Catalysed by 3-hydroxyacyl-[acyl-carrier-protein] dehydratase: A9404_00750.
Step 9: Enoylpimeloyl-[acp] methyl ester => Pimeloyl-[acyl-carrier protein] methyl ester. Enoylpimeloyl-[acp] methyl ester + NADPH + H+ <=> Pimeloyl-[acyl-carrier protein] methyl ester + NADP+ (R10122, EC 1.3.1.10). Catalysed by enoyl-[acyl-carrier protein] reductase I: A9404_11740.
Step 10: Pimeloyl-[acyl-carrier protein] methyl ester => Pimeloyl-[acyl-carrier protein]. Pimeloyl-[acyl-carrier protein] methyl ester + H2O <=> Pimeloyl-[acyl-carrier protein] + Methanol (R09725, EC 3.1.1.85). Catalysed by pimeloyl-[acyl-carrier protein] methyl ester esterase: A9404_06590.

[Reaction sequence 3]
Step 1: L-Glutamyl-tRNA(Glu) => (S)-4-Amino-5-oxopentanoate. Reaction R04109 (A9404_02750), as in step 2 of reaction sequence 1.
Step 2: (S)-4-Amino-5-oxopentanoate => 5-Aminolevulinate. Reaction R02272 (A9404_05860, A9404_08965), as in step 3 of reaction sequence 1.
Step 3: 5-Aminolevulinate => Porphobilinogen. Reaction R00036 (A9404_04125), as in step 4 of reaction sequence 1.
Step 4: Porphobilinogen => Hydroxymethylbilane. Reaction R00084 (A9404_09295), as in step 5 of reaction sequence 1.
Step 5: Hydroxymethylbilane => Uroporphyrinogen III. Reaction R03165 (A9404_00160, A9404_09300), as in step 6 of reaction sequence 1.
Step 6: Uroporphyrinogen III => Precorrin 2. 2 S-Adenosyl-L-methionine + Uroporphyrinogen III <=> 2 S-Adenosyl-L-homocysteine + Precorrin 2 (R03194, EC 2.1.1.107). Catalysed by uroporphyrin-III C-methyltransferase / precorrin-2 dehydrogenase / sirohydrochlorin ferrochelatase: A9404_00165; uroporphyrin-III C-methyltransferase: A9404_09305.
Step 7: Precorrin 2 => Sirohydrochlorin. Precorrin 2 + NAD+ <=> Sirohydrochlorin + NADH + H+ (R03947, EC 1.3.1.76). Catalysed by uroporphyrin-III C-methyltransferase / precorrin-2 dehydrogenase / sirohydrochlorin ferrochelatase: A9404_00165.
Step 8: Sirohydrochlorin => Siroheme. Siroheme + 2 H+ <=> Fe2+ + Sirohydrochlorin (R02864, EC 4.99.1.4). Catalysed by uroporphyrin-III C-methyltransferase / precorrin-2 dehydrogenase / sirohydrochlorin ferrochelatase: A9404_00165.

[Reaction sequence 4 (genes listed for only part of it)]
Step 1: GTP => Formamidopyrimidine nucleoside triphosphate. GTP + H2O <=> Formamidopyrimidine nucleoside triphosphate (R00428, EC 3.5.4.16). Catalysed by GTP cyclohydrolase IA: A9404_09955; GTP cyclohydrolase IB: A9404_05775.
Step 2: Formamidopyrimidine nucleoside triphosphate => 2,5-Diaminopyrimidine nucleoside triphosphate. Formamidopyrimidine nucleoside triphosphate + H2O <=> 2,5-Diaminopyrimidine nucleoside triphosphate + Formate (R05046, EC 3.5.4.16). Catalysed by GTP cyclohydrolase IA: A9404_09955; GTP cyclohydrolase IB: A9404_05775.
Step 3: 2,5-Diaminopyrimidine nucleoside triphosphate <=> 2,5-Diamino-6-(5'-triphosphoryl-3',4'-trihydroxy-2'-oxopentyl)-amino-4-oxopyrimidine (R05048, EC 3.5.4.16). Catalysed by GTP cyclohydrolase IA: A9404_09955; GTP cyclohydrolase IB: A9404_05775.
Step 4: 2,5-Diamino-6-(5'-triphosphoryl-3',4'-trihydroxy-2'-oxopentyl)-amino-4-oxopyrimidine => 7,8-Dihydroneopterin 3'-triphosphate. 7,8-Dihydroneopterin 3'-triphosphate + H2O <=> 2,5-Diamino-6-(5'-triphosphoryl-3',4'-trihydroxy-2'-oxopentyl)-amino-4-oxopyrimidine (R04639, EC 3.5.4.16). Catalysed by GTP cyclohydrolase IA: A9404_09955; GTP cyclohydrolase IB: A9404_05775.
Step 5: 7,8-Dihydroneopterin 3'-triphosphate => Dihydroneopterin phosphate. Reaction R04638. No gene is listed for this step.
Step 6: Dihydroneopterin phosphate => 7,8-Dihydroneopterin. Reaction R04621. No gene is listed for this step.
- Alternative to steps 5-6: 7,8-Dihydroneopterin 3'-triphosphate => 7,8-Dihydroneopterin. 7,8-Dihydroneopterin 3'-triphosphate + 3 H2O <=> 7,8-Dihydroneopterin + 3 Orthophosphate (R04620, EC 3.1.3.1). Catalysed by alkaline phosphatase D: A9404_00035, A9404_00965.
Step 7: 7,8-Dihydroneopterin => 6-(Hydroxymethyl)-7,8-dihydropterin. 7,8-Dihydroneopterin <=> Glycolaldehyde + 6-(Hydroxymethyl)-7,8-dihydropterin (R03504, EC 4.1.2.25). Catalysed by 7,8-dihydroneopterin aldolase/epimerase/oxygenase: A9404_12995.
Step 8: 6-(Hydroxymethyl)-7,8-dihydropterin => 6-Hydroxymethyl-7,8-dihydropterin diphosphate. ATP + 6-(Hydroxymethyl)-7,8-dihydropterin <=> AMP + 6-Hydroxymethyl-7,8-dihydropterin diphosphate (R03503, EC 2.7.6.3). Catalysed by 2-amino-4-hydroxy-6-hydroxymethyldihydropteridine diphosphokinase: A9404_04485.
Step 9: From the product of step 7: 6-(Hydroxymethyl)-7,8-dihydropterin => Dihydropteroate. 6-(Hydroxymethyl)-7,8-dihydropterin + 4-Aminobenzoate <=> Dihydropteroate + H2O (R03066, EC 2.5.1.15). Catalysed by dihydropteroate synthase: A9404_07080.
Step 10: From the product of step 8: 6-Hydroxymethyl-7,8-dihydropterin diphosphate => Dihydropteroate. 6-Hydroxymethyl-7,8-dihydropterin diphosphate + 4-Aminobenzoate <=> Diphosphate + Dihydropteroate (R03067, EC 2.5.1.15). Catalysed by dihydropteroate synthase: A9404_07080.
Step 11: Dihydropteroate => Dihydrofolate. ATP + Dihydropteroate + L-Glutamate <=> ADP + Orthophosphate + Dihydrofolate (R02237, EC 6.3.2.12, 6.3.2.17). Catalysed by dihydrofolate synthase / folylpolyglutamate synthase: A9404_03025.
Step 12: Dihydrofolate <=> Tetrahydrofolate. Tetrahydrofolate + NAD+ <=> Dihydrofolate + NADH + H+ (R00936, EC 1.5.1.3). Catalysed by dihydrofolate reductase: A9404_06395. Alternatively: Tetrahydrofolate + NADP+ <=> Dihydrofolate + NADPH + H+ (R00939, EC 1.5.1.3). Catalysed by dihydrofolate reductase: A9404_06395.

[Reaction sequence 5]
Step 1: UMP <=> UDP. ATP + UMP <=> ADP + UDP (R00158, EC 2.7.4.22). Catalysed by uridylate kinase: A9404_00705.
Step 2: UDP <=> UTP. ATP + UDP <=> ADP + UTP (R00156, EC 2.7.4.6). Catalysed by nucleoside-diphosphate kinase: A9404_09435.
Step 3: UTP => CTP. ATP + UTP + Ammonia <=> ADP + Orthophosphate + CTP (R00571, EC 6.3.4.2). Catalysed by CTP synthase: A9404_00665. Alternatively: ATP + UTP + L-Glutamine + H2O <=> ADP + Orthophosphate + CTP + L-Glutamate (R00573, EC 6.3.4.2). Catalysed by CTP synthase: A9404_00665.
Step 4: CTP <=> CDP. ATP + CDP <=> ADP + CTP (R00570, EC 2.7.4.6). Catalysed by nucleoside-diphosphate kinase: A9404_09435.

[Reaction sequence 6]
Step 1: L-Aspartate => Iminoaspartate. L-Aspartate + Oxygen <=> Iminoaspartate + Hydrogen peroxide (R00481, EC 1.4.3.16). Catalysed by L-aspartate oxidase: A9404_05395.
Step 2: Iminoaspartate => Quinolinate. Quinolinate + 2 H2O + Orthophosphate <=> Iminoaspartate + Glycerone phosphate (R04292, EC 2.5.1.72). Catalysed by quinolinate synthase: A9404_09550.
Step 3: Quinolinate => Nicotinate D-ribonucleotide. Nicotinate D-ribonucleotide + Diphosphate + CO2 <=> Quinolinate + 5-Phospho-alpha-D-ribose 1-diphosphate (R03348, EC 2.4.2.19). Catalysed by nicotinate-nucleotide pyrophosphorylase (carboxylating): A9404_08225.
Step 4: Nicotinate D-ribonucleotide => Deamino-NAD+. ATP + Nicotinate D-ribonucleotide <=> Diphosphate + Deamino-NAD+ (R03005, EC 2.7.7.18). Catalysed by nicotinate-nucleotide adenylyltransferase: A9404_03465.
Step 5: Deamino-NAD+ => NAD+. ATP + Deamino-NAD+ + L-Glutamine + H2O <=> AMP + Diphosphate + NAD+ + L-Glutamate (R00257, EC 6.3.5.1). Catalysed by NAD+ synthase (glutamine-hydrolysing): A9404_07240.

[Reaction sequence 7]
Step 1: Pantothenate => D-4'-Phosphopantothenate. ATP + Pantothenate <=> ADP + D-4'-Phosphopantothenate (R03018, EC 2.7.1.33). Catalysed by type III pantothenate kinase: A9404_10460.
Step 2: D-4'-Phosphopantothenate => (R)-4'-Phosphopantothenoyl-L-cysteine. CTP + D-4'-Phosphopantothenate + L-Cysteine <=> CMP + Diphosphate + (R)-4'-Phosphopantothenoyl-L-cysteine (R04231, EC 6.3.2.5). Catalysed by phosphopantothenoylcysteine decarboxylase / phosphopantothenate---cysteine ligase: A9404_08445.
Step 3: (R)-4'-Phosphopantothenoyl-L-cysteine => Pantetheine 4'-phosphate. (R)-4'-Phosphopantothenoyl-L-cysteine <=> Pantetheine 4'-phosphate + CO2 (R03269, EC 4.1.1.36). Catalysed by phosphopantothenoylcysteine decarboxylase / phosphopantothenate---cysteine ligase: A9404_08445.
Step 4: Pantetheine 4'-phosphate => Dephospho-CoA. ATP + Pantetheine 4'-phosphate <=> Diphosphate + Dephospho-CoA (R03035, EC 2.7.7.3). Catalysed by pantetheine-phosphate adenylyltransferase: A9404_03290.
Step 5: Dephospho-CoA => CoA. ATP + Dephospho-CoA <=> ADP + CoA (R00130, EC 2.7.1.24). Catalysed by dephospho-CoA kinase: A9404_05455.

[Reaction sequence 8]
Step 1: GTP => (8S)-3',8-Cyclo-7,8-dihydroguanosine 5'-triphosphate. GTP + S-Adenosyl-L-methionine + Reduced acceptor <=> (8S)-3',8-Cyclo-7,8-dihydroguanosine 5'-triphosphate + 5'-Deoxyadenosine + L-Methionine + Acceptor (R09394, EC 4.1.99.22). Catalysed by GTP 3',8-cyclase: A9404_12930.
Step 2: (8S)-3',8-Cyclo-7,8-dihydroguanosine 5'-triphosphate => Precursor Z. (8S)-3',8-Cyclo-7,8-dihydroguanosine 5'-triphosphate + H2O <=> Precursor Z + Diphosphate (R11372, EC 4.6.1.17). Catalysed by cyclic pyranopterin monophosphate synthase: A9404_12925.
Step 3: Precursor Z => Molybdopterin. Precursor Z + 2 Thiocarboxy-[sulfur-carrier protein] <=> Molybdopterin + 2 Sulfur-carrier protein (R09395, EC 2.8.1.12). Catalysed by molybdopterin synthase catalytic subunit: A9404_12915.
Step 4: Molybdopterin => Adenylated molybdopterin. ATP + Molybdopterin <=> Diphosphate + Adenylated molybdopterin (R09726, EC 2.7.7.75). Catalysed by molybdopterin adenylyltransferase: A9404_05570.
Step 5: Adenylated molybdopterin => Molybdoenzyme molybdenum cofactor. Adenylated molybdopterin + Molybdate <=> Molybdoenzyme molybdenum cofactor + AMP + H2O (R09735, EC 2.10.1.1). Catalysed by molybdopterin molybdotransferase: A9404_01000, A9404_12920.

[Reaction sequence 9]
Step 1: IMP => N6-(1,2-Dicarboxyethyl)-AMP. GTP + IMP + L-Aspartate <=> GDP + Orthophosphate + N6-(1,2-Dicarboxyethyl)-AMP (R01135, EC 6.3.4.4). Catalysed by adenylosuccinate synthase: A9404_11035.
Step 2: N6-(1,2-Dicarboxyethyl)-AMP => AMP. N6-(1,2-Dicarboxyethyl)-AMP <=> Fumarate + AMP (R01083, EC 4.3.2.2). Catalysed by adenylosuccinate lyase: A9404_02695.
Step 3: AMP => ADP. ATP + AMP <=> 2 ADP (R00127, EC 2.7.4.3). Catalysed by adenylate kinase: A9404_06025.
Step 4: ADP => ATP. ATP + NDP <=> ADP + Nucleoside triphosphate (R00331, EC 2.7.4.6). Catalysed by nucleoside-diphosphate kinase: A9404_09435.

[Reaction sequence 10]
Step 1: Octanoyl-[acp] => [Lipoyl-carrier protein E2]-N6-octanoyl-L-lysine. Octanoyl-[acp] + Lipoyl-carrier protein E2 <=> [Lipoyl-carrier protein E2]-N6-octanoyl-L-lysine + Acyl-carrier protein (R12427, EC 2.3.1.181). Catalysed by lipoyl(octanoyl) transferase: A9404_05980.
Step 2: [Lipoyl-carrier protein E2]-N6-octanoyl-L-lysine => Enzyme N6-(dihydrolipoyl)lysine. [Lipoyl-carrier protein E2]-N6-octanoyl-L-lysine + [Fe-S] cluster scaffold protein carrying a [4Fe-4S]2+ cluster + 2 S-Adenosyl-L-methionine + 2 Reduced [2Fe-2S] ferredoxin + 8 H+ <=> Enzyme N6-(dihydrolipoyl)lysine + [Fe-S] cluster scaffold protein + 2 Hydrogen sulfide + 4 Fe2+ + 2 L-Methionine + 2 5'-Deoxyadenosine + 2 Oxidized [2Fe-2S] ferredoxin (R12423, EC 2.8.1.8). Catalysed by lipoyl synthase: A9404_05975.
Step 3: From the substrate of step 1: Octanoyl-[acp] => [Glycine cleavage system H]-N6-octanoyl-L-lysine. Octanoyl-[acp] + Glycine cleavage system H <=> [Glycine cleavage system H]-N6-octanoyl-L-lysine + Acyl-carrier protein (R12428, EC 2.3.1.181). Catalysed by lipoyl(octanoyl) transferase: A9404_05980.
Step 4: [Glycine cleavage system H]-N6-octanoyl-L-lysine => Dihydrolipoylprotein. [Glycine cleavage system H]-N6-octanoyl-L-lysine + [Fe-S] cluster scaffold protein carrying a [4Fe-4S]2+ cluster + 2 S-Adenosyl-L-methionine + 2 Reduced [2Fe-2S] ferredoxin + 8 H+ <=> Dihydrolipoylprotein + [Fe-S] cluster scaffold protein + 2 Hydrogen sulfide + 4 Fe2+ + 2 L-Methionine + 2 5'-Deoxyadenosine + 2 Oxidized [2Fe-2S] ferredoxin (R12424, EC 2.8.1.8). Catalysed by lipoyl synthase: A9404_05975.

[Reaction sequence 11]
Step 1: L-Glutamate => gamma-L-Glutamyl-L-cysteine. ATP + L-Glutamate + L-Cysteine <=> ADP + Orthophosphate + gamma-L-Glutamyl-L-cysteine (R00894, EC 6.3.2.2). Catalysed by glutamate---cysteine ligase: A9404_09705.
Step 2: gamma-L-Glutamyl-L-cysteine => Glutathione. ATP + gamma-L-Glutamyl-L-cysteine + Glycine <=> ADP + Orthophosphate + Glutathione (R00497, EC 6.3.2.3). Catalysed by glutathione synthase: A9404_09700.

[Reaction sequence 12 (genes listed for only part of it)]
Step 1: L-Glutamyl-tRNA(Glu) => (S)-4-Amino-5-oxopentanoate. Reaction R04109 (A9404_02750), as in step 2 of reaction sequence 1.
Step 2: (S)-4-Amino-5-oxopentanoate => 5-Aminolevulinate. Reaction R02272 (A9404_05860, A9404_08965), as in step 3 of reaction sequence 1.
Step 3: 5-Aminolevulinate => Porphobilinogen. Reaction R00036 (A9404_04125), as in step 4 of reaction sequence 1.
Step 4: Porphobilinogen => Hydroxymethylbilane. Reaction R00084 (A9404_09295), as in step 5 of reaction sequence 1.
Step 5: Hydroxymethylbilane => Uroporphyrinogen III. Reaction R03165 (A9404_00160, A9404_09300), as in step 6 of reaction sequence 1.
Step 6: Uroporphyrinogen III => Coproporphyrinogen III. Reaction R03197 (A9404_06740), as in step 7 of reaction sequence 1.
Step 7: Coproporphyrinogen III => Coproporphyrin III. Coproporphyrinogen III + 3 Oxygen <=> Coproporphyrin III + 3 Hydrogen peroxide (R04178, EC 1.3.3.15). Catalysed by protoporphyrinogen/coproporphyrinogen III oxidase: A9404_12950.
Step 8: Coproporphyrin III => Fe-coproporphyrin III. Fe-coproporphyrin III + 2 H+ <=> Coproporphyrin III + Fe2+ (R11329, EC 4.99.1.9). Catalysed by protoporphyrin/coproporphyrin ferrochelatase: A9404_09140.
Step 9: Fe-coproporphyrin III => Heme. Reaction R11522. No gene is listed for this step.

[Reaction sequence 13]
Step 1: Chorismate <=> 4-Hydroxybenzoate. 4-Hydroxybenzoate + Pyruvate <=> Chorismate (R01302, EC 4.1.3.40). Catalysed by chorismate lyase / 3-hydroxybenzoate synthase: A9404_02390.

Name of this pathway: Biosynthesis of cofactors - Halothiobacillus diazotrophicus
KEGG pathway haz01240
Class: Pathway map
